Starch and sucrose metabolism in Escherichia coli KTE181
Subsystem of AGORA2 Escherichia coli KTE181, a genome-scale metabolic model of Escherichia coli KTE181, version 2.01. It holds 24 reactions and 32 genes.

reaction | equation | compartment | EC | gene rule | PMID
1,4-beta-D-Glucan glucohydrolase | cellobiose + Water → 2 D-glucose | cytosol | 3.2.1.21 | WP_000871518.1 | -
beta-glucosidase (methyl-alpha-D-glucoside) | Water + alpha-Methyl-D-glucoside ⇌ D-glucose + methanol | cytosol | 3.2.1.21 | WP_000871518.1 | -
beta-glucosidase | Water + beta-Methylglucoside ⇌ D-glucose + methanol | cytosol | 3.2.1.21 | WP_000871518.1 | -
Sucrose:sucrose 1F-beta-D-fructosyltransferase | 2 Sucrose ⇌ 1F-beta-D-Fructosylsucrose + D-glucose | cytosol | - | A139_RS22175 or WP_001305916.1 | -
beta-glucoside kinase, cellobiose kinase | ATP + cellobiose → 6-Phospho-beta-D-glucosyl-(1,4)-D-glucose + ADP + proton | cytosol | - | WP_001116587.1 or A139_RS21410 | -
glycogen synthase (ADPGlc) | ADP alpha-D-glucoside(2-) → ADP + Glycogen + proton | cytosol | 2.4.1.21 | A139_RS08275 | -
glycogen phosphorylase | Glycogen + hydrogenphosphate → D-Glucose 1-phosphate | cytosol | - | (A139_RS08370 or WP_000081886.1) or (WP_000993442.1 or A139_RS08280) | -
3 phospho D glyceroyl phosphate alpha D glucose 1 phosphate 6 phosphotransferase | 3-Phospho-D-glyceroyl phosphate + D-Glucose 1-phosphate ⇌ 3-Phospho-D-glycerate + Alpha-D-Glucose 1,6-bisphosphate | cytosol | - | A139_RS05630 | -
Maltodextrin phosphorylase (maltopentaose) | maltopentaose + hydrogenphosphate ⇌ D-Glucose 1-phosphate + Maltotetraose | cytosol | 2.4.1.1 | A139_RS08370 or WP_000081886.1 | -
Maltodextrin phosphorylase (maltohexaose) | Maltohexaose + hydrogenphosphate ⇌ D-Glucose 1-phosphate + maltopentaose | cytosol | 2.4.1.1 | A139_RS08370 or WP_000081886.1 | -
Maltodextrin phosphorylase (maltoheptaose) | maltoheptaose + hydrogenphosphate ⇌ D-Glucose 1-phosphate + Maltohexaose | cytosol | 2.4.1.1 | A139_RS08370 or WP_000081886.1 | -
Amylomaltase (maltohexaose) | Maltose + Maltohexaose → D-glucose + maltoheptaose | cytosol | 2.4.1.25 | A139_RS08375 | -
Amylomaltase (maltopentaose) | Maltose + maltopentaose → D-glucose + Maltohexaose | cytosol | 2.4.1.25 | A139_RS08375 | -
Amylomaltase (maltotetraose) | Maltose + Maltotetraose → D-glucose + maltopentaose | cytosol | 2.4.1.25 | A139_RS08375 | -
maltose-6-phosphate hydrolase | Water + Maltose 6-phosphate → D-Glucose 6-phosphate + D-glucose | cytosol | 3.2.1.122 | A139_RS06740 | -
alpha,alpha-trehalose-phosphate synthase (UDP-forming) | D-Glucose 6-phosphate + UDPglucose → proton + alpha,alpha-Trehalose 6-phosphate + UDP | cytosol | 2.4.1.15 | A139_RS16685 | -
trehalose-6-phosphate hydrolase | Water + alpha,alpha-Trehalose 6-phosphate → D-Glucose 6-phosphate + D-glucose | cytosol | 3.2.1.93 | A139_RS04020 | -
trehalose-phosphatase | Water + alpha,alpha-Trehalose 6-phosphate → hydrogenphosphate + Trehalose | cytosol | 3.1.3.12 | A139_RS16680 | -
maltose trehalose isomerase | Trehalose ⇌ Maltose | cytosol | 5.4.99.16 | WP_000073260.1 or A139_RS11115 | -
Amylomaltase (maltotriose) | Maltose + maltotriose → D-glucose + Maltotetraose | cytosol | 2.4.1.25 | A139_RS08375 | -
Alpha-Glucosidase | Water + Maltose → 2 D-glucose | cytosol | 3.2.1.20 | (WP_000854251.1 or A139_RS22760 or WP_000695439.1 or WP_000380857.1) or A139_RS00885 | -
maltose O-acetyltransferase | Acetyl-CoA + Maltose ⇌ Acetyl-maltose + Coenzyme A | cytosol | 2.3.1.79 | A139_RS00600 or WP_000102559.1 | -
Alpha, Alpha-Trehalase | Water + Trehalose → 2 D-glucose | cytosol | 3.2.1.28 | (A139_RS20435 or WP_000934216.1 or WP_000841738.1) or A139_RS07660 or (WP_000945937.1 or A139_RS18080) | -
UDPglucose Pyrophosphohydrolase | Water + UDPglucose → D-Glucose 1-phosphate + 2 proton + UMP | cytosol | 3.6.1.45, 3.6.1.8, 3.6.1.9 | A139_RS00490 | -

Genes: A139_RS08375, WP_000871518.1, WP_001116587.1, A139_RS21410, A139_RS05630, A139_RS08370, WP_000081886.1, WP_000993442.1, A139_RS08280, A139_RS08275, WP_000854251.1, A139_RS22760, WP_000695439.1, WP_000380857.1, A139_RS00885, A139_RS06740, A139_RS00600, WP_000102559.1, WP_000073260.1, A139_RS11115, A139_RS22175, WP_001305916.1, A139_RS04020, A139_RS16680, A139_RS16685, A139_RS20435, WP_000934216.1, WP_000841738.1, A139_RS07660, WP_000945937.1, A139_RS18080, A139_RS00490